One subsystem of NL_bin_23_pep (JianfengLiu1/Biohydrogen_GEMs_iMeta), a genome-scale metabolic model of an organism or community that the file does not name: 5 reactions and 3 genes.
The model file names no subsystems; reactions are grouped by the subsystem or pathway that their identifiers have in BiGG, VMH, KEGG or MetaCyc, so a group may be only a fragment of its pathway.

- Deamino-NAD+ + H2O → AMP + 2 H+ + Nicotinate D-ribonucleotide in the cytosol. Deamino-NAD+ nucleotidohydrolase (EC 3.6.1.22, 3.6.1.9), encoded by NL_bin_23_GM000941.
- H2O + Nicotinate D-ribonucleotide → Nicotinate D-ribonucleoside + Phosphate in the cytosol. 5'-nucleotidase (EC 3.1.3.-, 3.1.3.5), encoded by NL_bin_23_GM000378.
- H2O + NMN → Phosphate + N Ribosylnicotinamide in the cytosol. Nicotinamide ribonucleotide phosphohydrolase (EC 3.1.3.-, 3.1.3.5), encoded by NL_bin_23_GM000378.
- Phosphate + N Ribosylnicotinamide ⇌ H+ + Nicotinamide + Alpha-D-Ribose 1-phosphate in the cytosol. Purine nucleoside phosphorylase (EC 2.4.2.1), encoded by NL_bin_23_GM000209.
- H+ + Nicotinate + Alpha-D-Ribose 1-phosphate → Nicotinate D-ribonucleoside + Phosphate in the cytosol. Nucleotide phosphatase (EC 2.4.2.1), encoded by NL_bin_23_GM000209.

Genes: NL_bin_23_GM000941, NL_bin_23_GM000378, NL_bin_23_GM000209

Subsystem: NAD Metabolism